De Novo Triacylglycerol Biosynthesis TG(20:0/8:0/14:0) (SMP0104549, PW105590)

Organism: Rattus norvegicus
Category: Metabolic

Summary
A triglyceride (TG, triacylglycerol, TAG, or triacylglyceride) is an ester derived from glycerol and three fatty acids. Triglycerides are the main constituents of body fat in humans and other animals, as well as vegetable fat. They are also present in the blood to enable the bidirectional transference of adipose fat and blood glucose from the liver, and are a major component of human skin oils (Wikipedia). De novo biosynthesis of triglycerides is also known as the phosphatidic acid pathway, and it is mainly associated with the liver and adipose tissue. All membrane-localized enzymes are coloured dark green in the image. First, dihydroxyacetone phosphate (or glycerone phosphate) from glycolysis is used by the cytosolic enzyme glycerol-3-phosphate dehydrogenase [NAD(+)] to synthesize sn-glycerol 3-phosphate. Second, the mitochondrial outer membrane enzyme glycerol-3-phosphate acyltransferase esterifies an acyl-group to the sn-1 position of sn-glycerol 3-phosphate to form 1-acyl-sn-glycerol 3-phosphate (lysophosphatidic acid or LPA). The next three steps are localized to the endoplasmic reticulum membrane. The enzyme 1-acyl-sn-glycerol-3-phosphate acyltransferase converts LPA into phosphatidic acid (1,2-diacyl-sn-glycerol 3-phosphate) by esterifying an acyl-group to the sn-2 position of the glycerol backbone. Next, magnesium-dependent phosphatidate phosphatase catalyzes the conversion of phosphatidic acid into diacylglycerol. Last, the enzyme diacylglycerol O-acyltransferase synthesizes triacylglycerol from diacylglycerol and a fatty acyl-CoA.

Reactions and transport
1. NADH + Dihydroxyacetone phosphate + Hydrogen Ion => NAD + Glycerol 3-phosphate; catalysed by Glycerol-3-phosphate dehydrogenase [NAD(+)], cytoplasmic (Gpd1l)
2. Eicosanoyl-CoA + Glycerol 3-phosphate => Coenzyme A + LPA(20:0/0:0); catalysed by Glycerol-3-phosphate acyltransferase 2, mitochondrial (Gpat2)
3. Transport: LPA(20:0/0:0) [Mitochondrial Outer Membrane] => LPA(20:0/0:0) [Endoplasmic Reticulum Membrane]
4. LPA(20:0/0:0) + Octanoyl-CoA => Coenzyme A + PA(20:0/8:0); catalysed by 1-acylglycerol-3-phosphate O-acyltransferase 1
5. Water + PA(20:0/8:0) => DG(20:0/8:0/0:0) + Phosphate; catalysed by Lipin 2
6. DG(20:0/8:0/0:0) + Tetradecanoyl-CoA => TG(20:0/8:0/14:0) + Coenzyme A; catalysed by Diacylglycerol O-acyltransferase (Dgat1)

Linked pathways
Glycolysis via Dihydroxyacetone phosphate

Proteins
Glycerol-3-phosphate dehydrogenase [NAD(+)] (Gpd1l, D3ZAP9); Glycerol-3-phosphate acyltransferase 2, mitochondrial (Gpat2, D3ZI76); 1-acylglycerol-3-phosphate O-acyltransferase 1; Lipin 2; Diacylglycerol O-acyltransferase 1 (Dgat1, Q9ERM3)

Metabolites
Coenzyme A; DG(20:0/8:0/0:0); Dihydroxyacetone phosphate; Eicosanoyl-CoA; Glycerol 3-phosphate; Hydrogen Ion; LPA(20:0/0:0); NAD; NADH; Octanoyl-CoA; PA(20:0/8:0); Phosphate; TG(20:0/8:0/14:0); Tetradecanoyl-CoA; Water